2702.299 (emmamglass/Gardnerella-Interactions): Glutathione metabolism
Organism: Gardnerella vaginalis
4 reactions and 6 genes.
The model file names no subsystems; reactions are grouped by the subsystem or pathway that their identifiers have in BiGG, VMH, KEGG or MetaCyc, so a group may be only a fragment of its pathway.
Identifiers like lor:AYI71_04870 are KEGG genes, often of other species, which seem to stand in for this genome's matching genes.

reaction | equation | compartment | EC | gene rule | PMID
rxn31689_c: Cytosol Aminopeptidase | R-S-Cysteinylglycine + H2O ⇌ R-S-Alanine + Glycine | cytosol | 3.4.11.1, 3.4.11.2, 3.4.11.23 | lor:AYI71_04870 or lre:Lreu_1291 | -
rxn32991_c: L-cysteinylglycine dipeptidase | Cys-Gly + H2O ⇌ L-Cysteine + Glycine | cytosol | 3.4.11.1, 3.4.11.2, 3.4.11.23 | lor:AYI71_04870 or lre:Lreu_1291 | -
rxn27893_c: Gamma-Glutamylcysteine Synthetase | ATP + L-Glutamate + L-Cysteine → gamma-Glutamylcysteine + ADP + Phosphate + H+ | cytosol | 6.3.2.2 | lrr:N134_00350 or lru:HMPREF0538_20406 | -
rxn32133_c: Glutathione Reductase (Nadph) | Oxidized glutathione + NADPH + H+ ⇌ NADP + 2 GSH | cytosol | 1.6.4.2, 1.8.1.7 | llm:llmg_2331 or lrr:N134_07815 | -